One subsystem of GCA_051201525.1 (dienerlab/2026_strain_course), a genome-scale metabolic model of an organism or community that the file does not name: 18 reactions and 2 genes.

1. Ethanol:NAD+ oxidoreductase, EC 1.1.1.1
   NAD + Ethanol <-> H+ + NADH + Acetaldehyde  (cytosol)
   Genes: CP170812_1_2048
   KEGG R00754; MetaNetX MNXR95725

2. Glycerol:NAD+ oxidoreductase, EC 1.1.1.21
   NAD + Glycerol <-> H+ + NADH + D-Glyceraldehyde  (cytosol)
   Genes: CP170812_1_2048 or CP170812_1_245
   KEGG R01036; MetaNetX MNXR95709

3. Retinol:NAD+ oxidoreductase, EC 1.1.1.1
   NAD + Retinol <-> H+ + NADH + Retinal  (cytosol)
   Genes: CP170812_1_2048
   KEGG R02124; MetaNetX MNXR103439

4. (R)-Mevalonate:NAD+ oxidoreductase, EC 1.1.1.1
   NADH + Mevaldate -> NAD + Mevalonic acid  (cytosol)
   Genes: CP170812_1_2048
   KEGG R02246; MetaNetX MNXR107403

5. Propane-1,3-diol:NAD+ 1-oxidoreductase, EC 1.1.1.1
   H+ + NADH + Propanal <-> NAD + Optal  (cytosol)
   Genes: CP170812_1_2048
   KEGG R02377; MetaNetX MNXR95727

6. Phenylethylalcohol:NAD+ oxidoreductase, EC 1.1.1.1
   NAD + 2-phenylethanol <-> H+ + NADH + alpha-Tolualdehyde  (cytosol)
   Genes: CP170812_1_2048
   KEGG R02611; MetaNetX MNXR95722

7. 4-Hydroxyphenylethanol:NAD+ oxidoreductase, EC 1.1.1.1
   NAD + Tyrosol <-> H+ + NADH + 4-Hydroxyphenylacetaldehyde  (cytosol)
   Genes: CP170812_1_2048
   KEGG R04304; MetaNetX MNXR108795

8. rxn03282, EC 1.1.1.1
   NAD + 5beta-Cholestane-3alpha,7alpha,26-triol <-> H+ + NADH + 3alpha,7alpha-Dihydroxy-5beta-cholestan-26-al  (cytosol)
   Genes: CP170812_1_2048
   KEGG R04805; MetaNetX MNXR109129

9. 3,4-Dihydroxyphenylethyleneglycol:NAD+ oxidoreductase, EC 1.1.1.1
   NAD + 3,4-Dihydroxyphenylethyleneglycol <-> H+ + NADH + 3,4-Dihydroxymandelaldehyde  (cytosol)
   Genes: CP170812_1_2048
   KEGG R04880; MetaNetX MNXR94833

10. 3-Methylbutanol:NAD(P) oxidoreductase, EC 1.1.1.1
   NAD + Isoamyl alcohol <-> H+ + NADH + 3-Methylbutanal  (cytosol)
   Genes: CP170812_1_2048
   MetaNetX MNXR95720

11. 1-hydroxymethylnaphthalene:NAD+ oxidoreductase, EC 1.1.1.1
   NAD + 1-Naphthalenemethanol <-> H+ + NADH + 1-Naphthaldehyde  (cytosol)
   Genes: CP170812_1_2048
   KEGG R06917; MetaNetX MNXR110642

12. (2-naphthyl)methanol:NAD+ oxidoreductase, EC 1.1.1.1
   NAD + (2-Naphthyl)methanol <-> H+ + NADH + 2-Naphthaldehyde  (cytosol)
   Genes: CP170812_1_2048
   KEGG R06927; MetaNetX MNXR110652

13. Trichloroethanol:NAD+ oxidoreductase, EC 1.1.1.1
   H+ + NADH + Chloral hydrate -> H2O + NAD + Trichloroethanol  (cytosol)
   Genes: CP170812_1_2048
   KEGG R07105; MetaNetX MNXR110813

14. alcophosphamide:NAD+ oxidoreductase, EC 1.1.1.1
   H+ + NADH + Aldophosphamide <-> NAD + Alcophosphamide  (cytosol)
   Genes: CP170812_1_2048
   KEGG R08281; MetaNetX MNXR111836

15. 2-phenyl-1,3-propanediol monocarbamate:NAD+ oxidoreductase, EC 1.1.1.1
   NAD + 2-Phenyl-1,3-propanediol monocarbamate <-> H+ + NADH + 3-Carbamoyl-2-phenylpropionaldehyde  (cytosol)
   Genes: CP170812_1_2048
   KEGG R08306; MetaNetX MNXR111858

16. 4-hydroxy-5-phenyltetrahydro-1,3-oxazin-2-one:NAD+ oxidoreductase, EC 1.1.1.1
   NAD + 4-Hydroxy-5-phenyltetrahydro-1,3-oxazin-2-one <-> H+ + NADH + 5-Phenyl-1,3-oxazinane-2,4-dione  (cytosol)
   Genes: CP170812_1_2048
   KEGG R08310; MetaNetX MNXR111862

17. trans-3-Chloro-2-propene-1-ol:NAD+ oxidoreductase, EC 1.1.1.1
   NAD + trans-3-Chloro-2-propene-1-ol <-> H+ + NADH + 3-Chloroallyl aldehyde  (cytosol)
   Genes: CP170812_1_2048
   KEGG R05233; MetaNetX MNXR109409

18. cis-3-Chloro-2-propene-1-ol:NAD+ oxidoreductase, EC 1.1.1.1
   NAD + cis-3-Chloro-2-propene-1-ol <-> H+ + NADH + cis-3-Chloroallyl aldehyde  (cytosol)
   Genes: CP170812_1_2048
   KEGG R05234; MetaNetX MNXR109410

Subsystem: pyruvate fermentation to ethanol III